# Cardiolipin Biosynthesis CL(i-14:0/i-16:0/a-21:0/i-14:0)[rac] (SMP0570189)

Organism: Bos taurus
Category: Metabolite Pathway / Metabolic
Propagated by homology from SMP0447537

## Reactions among these elements
1. Dihydroxyacetone phosphate + NADH => Glycerol 3-phosphate + NAD; catalysed by Glycerol-3-phosphate dehydrogenase [NAD(+)], cytoplasmic (GPD1)
2. Isotetradecanoyl-CoA + Glycerol 3-phosphate => Coenzyme A + LysoPA(i-14:0/0:0); catalysed by Glycerol-3-phosphate acyltransferase
3. LysoPA(i-14:0/0:0) + Isohexadecanoyl-CoA => PA(i-14:0/i-16:0) + Coenzyme A; catalysed by 1-Acyl-sn-glycerol-3-phosphate acyltransferase epsilon
4. Cytidine triphosphate + PA(i-14:0/i-16:0) => Pyrophosphate + CDP-DG(i-14:0/i-16:0); catalysed by Phosphatidate cytidylyltransferase 2
5. CDP-DG(i-14:0/i-16:0) + Glycerol 3-phosphate => PGP(i-14:0/i-16:0) + Cytidine monophosphate; catalysed by CDP-diacylglycerol--glycerol-3-phosphate 3-phosphatidyltransferase, mitochondrial

## Proteins
Glycerol-3-phosphate dehydrogenase [NAD(+)], cytoplasmic (GPD1, Q5EA88); Glycerol-3-phosphate dehydrogenase [NAD(+)], cytoplasmic (GPD1, Q2HJE6); Phosphatidate cytidylyltransferase 2 (CDS2, A0JNC1); CDP-diacylglycerol--glycerol-3-phosphate 3-phosphatidyltransferase, mitochondrial (PGS1, Q2KJ28); Glycerol-3-phosphate acyltransferase; 1-Acyl-sn-glycerol-3-phosphate acyltransferase epsilon; Phosphatidylglycerophosphatase and protein-tyrosine phosphatase 1; Cardiolipin synthase

## Genes in the diagram
GPAM, AGPAT4, PTPMT1, CRLS1

## Metabolites
CDP-DG(a-21:0/i-14:0); CDP-DG(i-14:0/i-16:0); Coenzyme A; Cytidine monophosphate; Cytidine triphosphate; Dihydroxyacetone phosphate; Glycerol 3-phosphate; Hydrogen Ion; Isohexadecanoyl-CoA; Isotetradecanoyl-CoA; LysoPA(i-14:0/0:0); NAD; NADH; PA(i-14:0/i-16:0); PG(16:0/16:0); PGP(i-14:0/i-16:0); Phosphate; Pyrophosphate; Water

## Description
Cardiolipin (CL) is an important component of the inner mitochondrial membrane where it constitutes about 20% of the total lipid composition. It is essential for the optimal function of numerous enzymes that are involved in mitochondrial energy metabolism (Wikipedia). Cardiolipin biosynthesis occurs mainly in the mitochondria, but there also exists an alternative synthesis route for CDP-diacylglycerol that takes place in the endoplasmic reticulum. This second route may supplement this pathway. All membrane-localized enzymes are coloured dark green in the image. First, dihydroxyacetone phosphate (or glycerone phosphate) from glycolysis is used by the cytosolic enzyme glycerol-3-phosphate dehydrogenase [NAD(+)] to synthesize sn-glycerol 3-phosphate. Second, the mitochondrial outer membrane enzyme glycerol-3-phosphate acyltransferase esterifies an acyl-group to the sn-1 position of sn-glycerol 3-phosphate to form 1-acyl-sn-glycerol 3-phosphate (lysophosphatidic acid or LPA). Third, the enzyme 1-acyl-sn-glycerol-3-phosphate acyltransferase converts LPA into phosphatidic acid (PA or 1,2-diacyl-sn-glycerol 3-phosphate) by esterifying an acyl-group to the sn-2 position of the glycerol backbone. PA is then transferred to the inner mitochondrial membrane to continue cardiolipin synthesis. Fourth, magnesium-dependent phosphatidate cytidylyltransferase catalyzes the conversion of PA into CDP-diacylglycerol. Fifth, CDP-diacylglycerol--glycerol-3-phosphate 3-phosphatidyltransferase synthesizes phosphatidylglycerophosphate (PGP). Sixth, phosphatidylglycerophosphatase and protein-tyrosine phosphatase dephosphorylates PGP to form phosphatidylglycerol (PG). Last, cardiolipin synthase catalyzes the synthesis of cardiolipin by transferring a phosphatidyl group from a second CDP-diacylglycerol to PG. It requires a divalent metal cation cofactor.

## References
PMID 16305752, PMID 16276094, PMID 19393038